One subsystem of Model Exported from COBRA Toolbox (emilpaulitz/PCM), a genome-scale metabolic model of an organism or community that the file does not name: 4 reactions and 3 genes.

- 1-Carboxyvinyl carboxyphosphonate → 3-(Hydrohydroxyphosphoryl)pyruvate + CO2, carbon dioxide in the chloroplast. 1-carboxyvinyl carboxyphosphonate phosphorylmutase (decarboxylating), encoded by ATBla_1_1G29850. Evidence and GPR from Uniprot or BRENDA
- 1-Carboxyvinyl carboxyphosphonate → 3-(Hydrohydroxyphosphoryl)pyruvate + CO2, carbon dioxide in the chloroplast. 1-carboxyvinyl carboxyphosphonate phosphorylmutase (decarboxylating), encoded by ATBla_1_1G68950. Evidence and GPR from Uniprot or BRENDA
- H2O, water + alpha-D-Ribose 1,2-cyclic phosphate 5-phosphate → D-Ribose 1,5-bisphosphate in the chloroplast. 5-phospho-alpha-D-ribose 1,2-cyclic phosphate 2-phosphohydrolase (alpha-D-ribose 1,5-bisphosphate-forming), no gene assigned. Evidence and GPR from Uniprot or BRENDA
- 2-Phosphinomethylmalate → 3-Phosphinomethylmalate in the chloroplast. 2-phosphinomethylmalate hydro-lyase [3-phosphinomethylmalate-forming];, encoded by ATBla_1_2G13710. Evidence and GPR from Uniprot or BRENDA

Genes: ATBla_1_1G29850, ATBla_1_1G68950, ATBla_1_2G13710

Subsystem: Phosphonate and phosphinate metabolism